Glycerophospholipid metabolism in an organism or community that the file does not name
Subsystem of jmc_AM1_KO_renamed (jeremymchacon/comets_protocols), a genome-scale metabolic model of an organism or community that the file does not name. It holds 6 reactions.
The model file names no subsystems; reactions are grouped by the subsystem or pathway that their identifiers have in BiGG, VMH, KEGG or MetaCyc, so a group may be only a fragment of its pathway.

- Sn-Glycero-3-phosphocholine + H2O -> Choline C5H14NO + Glycerol 3-phosphate + H+ in the cytosol. Glycerophosphodiester phosphodiesterase (Glycerophosphocholine) (EC 3.1.4.2, 3.1.4.46), no gene assigned.
- Choline C5H14NO + ATP C10H12N5O13P3 -> Choline phosphate C5H13NO4P + ADP C10H12N5O10P2 + H+ in the cytosol. Choline kinase (EC 2.7.1.32), no gene assigned.
- Sn-Glycero-3-phosphoethanolamine + H2O -> Ethanolamine + Glycerol 3-phosphate + H+ in the cytosol. Glycerophosphodiester phosphodiesterase (Glycerophosphoethanolamine) (EC 3.1.4.2, 3.1.4.46), no gene assigned.
- Glycerophosphoglycerol + H2O -> Glycerol + Glycerol 3-phosphate + H+ in the cytosol. Glycerophosphodiester phosphodiesterase (Glycerophosphoglycerol) (EC 3.1.4.46), no gene assigned.
- Sn-Glycero-3-phospho-1-inositol + H2O -> Myo-Inositol + Glycerol 3-phosphate + H+ in the cytosol. Glycerophosphodiester phosphodiesterase (Glycerophosphoinositol) (EC 3.1.4.44), no gene assigned.
- Glycerophosphoserine + H2O -> Glycerol 3-phosphate + H+ + ser-L in the cytosol. Glycerophosphodiester phosphodiesterase (Glycerophosphoserine) (EC 3.1.4.46), no gene assigned.